Murein Biosynthesis in an organism or community that the file does not name
Subsystem of lane122s000601_bin.9.p (franciscozorrilla/soil_auxo), a genome-scale metabolic model of an organism or community that the file does not name. It holds 4 reactions.
The model file names no subsystems; reactions are grouped by the subsystem or pathway that their identifiers have in BiGG, VMH, KEGG or MetaCyc, so a group may be only a fragment of its pathway.

1. N-Acetylneuraminate pyruvate-lyase, EC 2.5.1.56
   N-Acetyl-D-mannosamine + H2O + Phosphoenolpyruvate <-> N-Acetylneuraminate + Phosphate  (cytosol)
   Rhea 19273, 19274; KEGG R01804; MetaNetX MNXR95297

2. Murein polymerizing transglycosylase
   2 Undecaprenyl-diphospho-N-acetylmuramoyl-(N-acetylglucosamine)-L-ala-D-glu-meso-2,6-diaminopimeloyl-D-ala-D-ala [cytosol] -> 2 H+ [cytosol] + Two linked disacharide pentapeptide murein units (uncrosslinked, middle of chain) [periplasm] + 2 Undecaprenyl diphosphate [cytosol]
   MetaNetX MNXR143249

3. Murein crosslinking transpeptidase 1B:(A2pm->A2pm) (periplasm)
   Two linked disacharide pentapeptide murein units (uncrosslinked, middle of chain) -> D-Alanyl-D-alanine + Two disacharide linked murein units, pentapeptide corsslinked tripeptide (A2pm->A2pm) (middle of chain)  (periplasm)
   MetaNetX MNXR143204

4. Murein L,D-carboxypeptidase (murein5px3p) (periplasm), EC 3.4.17.13
   H2O + Two disacharide linked murein units, pentapeptide corsslinked tripeptide (A2pm->A2pm) (middle of chain) -> D-Alanyl-D-alanine + Two disacharide linked murein units, tripeptide crosslinked tripeptide (A2pm->A2pm) (middle of chain)  (periplasm)
   MetaNetX MNXR143241